A KEGG organism pathway
Organism: Ehrlichia chaffeensis Heartland (Prokaryotes > Bacteria > Alphaproteobacteria > Ehrlichia)
Derived from the reference map by orthology, which does not show that the pathway is active here.

## Interactions and regulation (reference wiring, genes placed by orthology)
- Orthophosphate is linked to the complex of pstB + ECHHL_0427 [pstA] + pstC + ECHHL_0861 [pstS] (relation type not given).
- Fe3+ is linked to the complex of ECHHL_0749 [afuC] + ECHHL_0857 [afuB] + futA1 (relation type not given).
- Lipoprotein is linked to the complex of ECHHL_0899 [lolD] + ECHHL_0948 [lolC_E_F] (relation type not given).
- Heme is linked to the complex of ccmA + ECHHL_0993 [ccmB] + ccmC (relation type not given).
- Phospholipid is linked to the complex of ECHHL_0978 [mlaF] + ECHHL_0979 [mlaE] + ECHHL_0990 [mlaC] + ECHHL_0891 [mlaD] (relation type not given).
- Zinc cation is linked to the complex of ECHHL_0745 [znuC] + ECHHL_0450 [znuB] + ECHHL_0746 [znuA] (relation type not given).

## Genes
- futA1 (ECHHL_0885): iron uptake protein A1 [K02012]
- ECHHL_0857: binding--dependent transport system inner membrane component family protein [K02011]
- ECHHL_0749: ABC transporter family protein [K02010; EC 7.2.2.7]
- ECHHL_0990: toluene tolerance, Ttg2 family protein [K07323]
- ECHHL_0891: mce related family protein [K02067]
- ECHHL_0979: permease family protein [K02066]
- ECHHL_0978: ABC transporter family protein [K02065]
- ECHHL_0861: PBP superfamily domain protein [K02040]
- pstC (ECHHL_0866): phosphate ABC transporter, permease protein PstC [K02037]
- ECHHL_0427: binding--dependent transport system inner membrane component family protein [K02038]
- pstB (ECHHL_0380): phosphate ABC transporter, ATP-binding protein [K02036; EC 7.3.2.1]
- ECHHL_0746: periplasmic solute binding family protein [K09815]
- ECHHL_0450: ABC 3 transport family protein [K09816]
- ECHHL_0745: ABC transporter family protein [K09817; EC 7.2.2.20]
- ECHHL_0948: liporeleasing system, transmembrane , LolC/E family protein [K09808]
- ECHHL_0899: ABC transporter family protein [K09810; EC 7.6.2.-]
- ccmC (ECHHL_0270): heme exporter CcmC family protein [K02195]
- ECHHL_0993: ccmB family protein [K02194]
- ccmA (ECHHL_0244): heme ABC exporter, ATP-binding protein CcmA [K02193; EC 7.6.2.5]
- ECHHL_0326: type I secretion system ATPase family protein [K12536]

The pathway described above: ABC transporters - Ehrlichia chaffeensis Heartland
KEGG pathway echa02010
Class: Environmental Information Processing > Membrane transport
